One subsystem of filtered-Reactions.tbl (DriesClose/Validation-PaRMMoSaHN), a genome-scale metabolic model of an organism or community that the file does not name: 20 reactions and 6 genes.

1. Ethanol:NAD+ oxidoreductase, EC 1.1.1.1
   NAD + Ethanol <-> H+ + NADH + Acetaldehyde  (cytosol)
   Genes: KDHFCO_12640
   KEGG R00754; MetaNetX MNXR95725

2. Glycerol:NAD+ oxidoreductase, EC 1.1.1.1
   NAD + Glycerol <-> H+ + NADH + D-Glyceraldehyde  (cytosol)
   Genes: KDHFCO_01455 or KDHFCO_01865 or KDHFCO_06540 or KDHFCO_10675 or KDHFCO_12640
   KEGG R01036; MetaNetX MNXR95709

3. L-Leucine:2-oxoglutarate aminotransferase, EC 2.6.1.42
   2-Oxoglutarate + L-Leucine <-> L-Glutamate + 4MOP  (cytosol)
   Genes: KDHFCO_06155
   KEGG R01090; MetaNetX MNXR96229

4. L-Valine:2-oxoglutarate aminotransferase, EC 2.6.1.42
   2-Oxoglutarate + L-Valine <-> L-Glutamate + 3-Methyl-2-oxobutanoate  (cytosol)
   Genes: KDHFCO_06155
   KEGG R01214; MetaNetX MNXR96230

5. L-Isoleucine:2-oxoglutarate aminotransferase, EC 2.6.1.42
   2-Oxoglutarate + L-Isoleucine <-> L-Glutamate + 3MOP  (cytosol)
   Genes: KDHFCO_06155
   KEGG R02199; MetaNetX MNXR96228

6. Retinol:NAD+ oxidoreductase, EC 1.1.1.1
   NAD + Retinol <-> H+ + NADH + Retinal  (cytosol)
   Genes: KDHFCO_12640
   KEGG R02124; MetaNetX MNXR103439

7. Propane-1,3-diol:NAD+ 1-oxidoreductase, EC 1.1.1.1
   H+ + NADH + Propanal <-> NAD + Optal  (cytosol)
   Genes: KDHFCO_12640
   KEGG R02377; MetaNetX MNXR95727

8. Phenylethylalcohol:NAD+ oxidoreductase, EC 1.1.1.1
   NAD + 2-phenylethanol <-> H+ + NADH + alpha-Tolualdehyde  (cytosol)
   Genes: KDHFCO_12640
   KEGG R02611; MetaNetX MNXR95722

9. 4-Hydroxyphenylethanol:NAD+ oxidoreductase, EC 1.1.1.1
   NAD + Tyrosol <-> H+ + NADH + 4-Hydroxyphenylacetaldehyde  (cytosol)
   Genes: KDHFCO_12640
   KEGG R04304; MetaNetX MNXR108795

10. rxn03282, EC 1.1.1.1
   NAD + 5beta-Cholestane-3alpha,7alpha,26-triol <-> H+ + NADH + 3alpha,7alpha-Dihydroxy-5beta-cholestan-26-al  (cytosol)
   Genes: KDHFCO_12640
   KEGG R04805; MetaNetX MNXR109129

11. 3,4-Dihydroxyphenylethyleneglycol:NAD+ oxidoreductase, EC 1.1.1.1
   NAD + 3,4-Dihydroxyphenylethyleneglycol <-> H+ + NADH + 3,4-Dihydroxymandelaldehyde  (cytosol)
   Genes: KDHFCO_12640
   KEGG R04880; MetaNetX MNXR94833

12. 3-Methylbutanol:NAD(P) oxidoreductase, EC 1.1.1.1
   NAD + Isoamyl alcohol <-> H+ + NADH + 3-Methylbutanal  (cytosol)
   Genes: KDHFCO_12640
   MetaNetX MNXR95720

13. 1-hydroxymethylnaphthalene:NAD+ oxidoreductase, EC 1.1.1.1
   NAD + 1-Naphthalenemethanol <-> H+ + NADH + 1-Naphthaldehyde  (cytosol)
   Genes: KDHFCO_12640
   KEGG R06917; MetaNetX MNXR110642

14. (2-naphthyl)methanol:NAD+ oxidoreductase, EC 1.1.1.1
   NAD + (2-Naphthyl)methanol <-> H+ + NADH + 2-Naphthaldehyde  (cytosol)
   Genes: KDHFCO_12640
   KEGG R06927; MetaNetX MNXR110652

15. Trichloroethanol:NAD+ oxidoreductase, EC 1.1.1.1
   H+ + NADH + Chloral hydrate -> H2O + NAD + Trichloroethanol  (cytosol)
   Genes: KDHFCO_12640
   KEGG R07105; MetaNetX MNXR110813

16. alcophosphamide:NAD+ oxidoreductase, EC 1.1.1.1
   H+ + NADH + Aldophosphamide <-> NAD + Alcophosphamide  (cytosol)
   Genes: KDHFCO_12640
   KEGG R08281; MetaNetX MNXR111836

17. 2-phenyl-1,3-propanediol monocarbamate:NAD+ oxidoreductase, EC 1.1.1.1
   NAD + 2-Phenyl-1,3-propanediol monocarbamate <-> H+ + NADH + 3-Carbamoyl-2-phenylpropionaldehyde  (cytosol)
   Genes: KDHFCO_12640
   KEGG R08306; MetaNetX MNXR111858

18. 4-hydroxy-5-phenyltetrahydro-1,3-oxazin-2-one:NAD+ oxidoreductase, EC 1.1.1.1
   NAD + 4-Hydroxy-5-phenyltetrahydro-1,3-oxazin-2-one <-> H+ + NADH + 5-Phenyl-1,3-oxazinane-2,4-dione  (cytosol)
   Genes: KDHFCO_12640
   KEGG R08310; MetaNetX MNXR111862

19. trans-3-Chloro-2-propene-1-ol:NAD+ oxidoreductase, EC 1.1.1.1
   NAD + trans-3-Chloro-2-propene-1-ol <-> H+ + NADH + 3-Chloroallyl aldehyde  (cytosol)
   Genes: KDHFCO_12640
   KEGG R05233; MetaNetX MNXR109409

20. cis-3-Chloro-2-propene-1-ol:NAD+ oxidoreductase, EC 1.1.1.1
   NAD + cis-3-Chloro-2-propene-1-ol <-> H+ + NADH + cis-3-Chloroallyl aldehyde  (cytosol)
   Genes: KDHFCO_12640
   KEGG R05234; MetaNetX MNXR109410

Subsystem: L-isoleucine degradation II